Pentose phosphate pathway in Salmonella enterica subsp enterica serovar Agona str 37 F 02
Subsystem of AGORA2 Salmonella enterica subsp enterica serovar Agona str 37 F 02, a genome-scale metabolic model of Salmonella enterica subsp enterica serovar Agona str 37 F 02, version 2.01. It holds 30 reactions and 54 genes.

reaction | equation | compartment | EC | gene rule | PMID
5DGLCNR: 5-dehydro-D-gluconate reductase | 5-Dehydro-D-gluconate + H+ + NADPH <-> D-gluconate + NADP+ | cytosol | 1.1.1.69 | (SA37_RS21375 or SA37_RS25725) or (WP_000125688.1 or WP_000998688.1) | -
G15LACH: D-Glucono-1,5-lactone lactonohydrolase | Gluconolactone + H2O <-> D-gluconate + H+ | cytosol | 3.1.1.17 | WP_000210991.1 | -
GLCND: Gluconate dehydratase | D-gluconate -> 2-Dehydro-3-deoxy-D-gluconate + H2O | cytosol | 4.2.1.39 | WP_001273722.1 or SA37_RS27210 | -
GNK: gluconokinase | ATP + D-gluconate -> 6-Phospho-D-gluconate + ADP + H+ | cytosol | 2.7.1.12 | (SA37_RS10015 or WP_000108340.1 or SA37_RS25735) or (SA37_RS25735 or SA37_RS10015 or WP_000108340.1) | -
EDD: 6-phosphogluconate dehydratase | 6-Phospho-D-gluconate -> 2-Dehydro-3-deoxy-D-gluconate 6-phosphate + H2O | cytosol | 4.2.1.12 | 1265651.3.1231_2.peg | -
EDA: 2-dehydro-3-deoxy-phosphogluconate aldolase | 2-Dehydro-3-deoxy-D-gluconate 6-phosphate -> Glyceraldehyde 3-phosphate + Pyruvate | cytosol | 4.1.2.14 | - | -
TALA: Transaldolase | Glyceraldehyde 3-phosphate + Sedoheptulose 7-phosphate <-> D-Erythrose 4-phosphate + D-Fructose 6-phosphate | cytosol | 2.2.1.2 | 1265651.3.2005_41.peg or 1265651.3.3655_41.peg | -
FBA3: Sedoheptulose 1,7-bisphosphate D-glyceraldehyde-3-phosphate-lyase | Sedoheptulose 1,7-bisphosphate <-> Dihydroxyacetone phosphate + D-Erythrose 4-phosphate | cytosol | 4.1.2.13 | SA37_RS07195 or SA37_RS17760 | -
TKT2: Transketolase | D-Erythrose 4-phosphate + D-xylulose 5-phosphate(2-) <-> D-Fructose 6-phosphate + Glyceraldehyde 3-phosphate | cytosol | 2.2.1.1 | 1265651.3.2006_42.peg or 1265651.3.2635_43.peg or 1265651.3.2636_44.peg or 1265651.3.96_42.peg | -
TDPGAT: D-xylulose-5-phosphate:thiamin diphosphate glycolaldehydetransferase | H+ + Thiamine diphosphate + D-xylulose 5-phosphate(2-) <-> alpha,beta-Dihydroxyethyl-ThDP + Glyceraldehyde 3-phosphate | cytosol | - | WP_000006778.1 | -
TKT1: Transketolase | alpha-D-Ribose 5-phosphate + D-xylulose 5-phosphate(2-) <-> Glyceraldehyde 3-phosphate + Sedoheptulose 7-phosphate | cytosol | 2.2.1.1 | 1265651.3.2006_42.peg or 1265651.3.2635_43.peg or 1265651.3.2636_44.peg or 1265651.3.96_42.peg | -
PFK_3: ATPSedoheptulose 7-phosphate 1-phosphotransferase | ATP + Sedoheptulose 7-phosphate -> ADP + H+ + Sedoheptulose 1,7-bisphosphate | cytosol | 2.7.1.11 | SA37_RS20475 | -
GND: Phosphogluconate Dehydrogenase | 6-Phospho-D-gluconate + NADP+ -> CO2 + NADPH + D-ribulose 5-phosphate(2-) | cytosol | 1.1.1.351, 1.1.1.44 | 1265651.3.2506_18.peg | -
RPE: Ribulose 5-Phosphate 3-Epimerase | D-ribulose 5-phosphate(2-) <-> D-xylulose 5-phosphate(2-) | cytosol | 5.1.3.1 | (SA37_RS26795 or SA37_RS20560 or WP_000816286.1) or (SA37_RS18035 or WP_001747576.1) | -
RPI: Ribose-5-Phosphate Isomerase | alpha-D-Ribose 5-phosphate <-> D-ribulose 5-phosphate(2-) | cytosol | 5.3.1.6 | SA37_RS07170 or WP_000189741.1 | -
DRBK: Deoxyribokinase | ATP + 2-deoxy-D-ribose -> 2-deoxy-D-ribose 5-phosphate(2-) + ADP + H+ | cytosol | 2.7.1.15 | SA37_RS22135 or WP_001520529.1 or WP_000844730.1 or WP_000350272.1 or SA37_RS24080 | -
DRPA: Deoxyribose-Phosphate Aldolase | 2-deoxy-D-ribose 5-phosphate(2-) -> Acetaldehyde + Glyceraldehyde 3-phosphate | cytosol | 4.1.2.4 | - | -
r0570: 2-Deoxy-D-Ribose 1-Phosphate 1, 5-Phosphomutase Ec:5.4.2.7 | 2-Deoxy-D-ribose 1-phosphate <-> 2-deoxy-D-ribose 5-phosphate(2-) | cytosol | 5.4.2.7 | (SA37_RS22980 or WP_000816454.1) or SA37_RS08970 | -
G6PDH2: glucose 6-phosphate dehydrogenase | D-Glucose 6-phosphate + NADP+ -> 6-phospho-D-glucono-1,5-lactone + H+ + NADPH | cytosol | - | SA37_RS12365 or (WP_000240837.1 or WP_000301711.1) | -
PGL: 6-Phosphogluconolactonase | 6-phospho-D-glucono-1,5-lactone + H2O -> 6-Phospho-D-gluconate + H+ | cytosol | 3.1.1.31 | 1265651.3.4330_32.peg | -
GLCDepp: Glucose dehydrogenase (ubiquinone-8 as acceptor), periplasmatic | D-glucose [periplasm] + H2O [periplasm] + Ubiquinone-8 [cytosol] -> D-gluconate [periplasm] + H+ [periplasm] + Ubiquinol-8 [cytosol] | several | - | - | -
HMR_9800: ATP:Sedoheptulose 1-Phosphotransferase | Sedoheptulose + ATP <-> Sedoheptulose 1-phosphate + ADP + H+ | cytosol | 2.7.1.3 | SA37_RS11635 | -
IDOND: L-idonate 5-dehydrogenase | 5-Dehydro-D-gluconate + H+ + NADH <-> L-Idonate + NAD+ | cytosol | 1.1.1.264 | (SA37_RS25730 or WP_001131634.1 or WP_000453362.1 or SA37_RS21365) or (SA37_RS25730 or WP_001131634.1 or WP_000453362.1 or SA37_RS21365) | -
IDOND2: L-indonate 5-dehydrogenase (NADP) | 5-Dehydro-D-gluconate + H+ + NADPH -> L-Idonate + NADP+ | cytosol | 1.1.1.264 | (SA37_RS21365 or WP_000453362.1 or WP_001131634.1 or SA37_RS25730) or (SA37_RS25730 or WP_001131634.1 or WP_000453362.1 or SA37_RS21365) | -
PPM: Phosphopentomutase | alpha-D-Ribose 1-phosphate <-> alpha-D-Ribose 5-phosphate | cytosol | 5.4.2.-, 5.4.2.2, 5.4.2.7 | (SA37_RS22980 or WP_000816454.1) or SA37_RS08970 | -
PRPPS: Phosphoribosylpyrophosphate Synthetase | ATP + alpha-D-Ribose 5-phosphate <-> AMP + H+ + 5-Phospho-alpha-D-ribose 1-diphosphate | cytosol | 2.7.6.1 | (SA37_RS12835 or WP_001518537.1) or WP_000226841.1 | -
RBK: Ribokinase | ATP + D-ribose -> ADP + H+ + alpha-D-Ribose 5-phosphate | cytosol | 2.7.1.15 | WP_001520529.1 or SA37_RS22135 or SA37_RS24080 or WP_000350272.1 or WP_000844730.1 | -
RBK_D: D-Ribulokinase | ATP + D-ribulose -> ADP + H+ + D-ribulose 5-phosphate(2-) | cytosol | 2.7.1.47 | (WP_000951827.1 or SA37_RS07835) or (WP_001182167.1 or SA37_RS17730) | -
RBK_L1: L-ribulokinase (L-ribulose) | ATP + L-Ribulose -> ADP + H+ + L-Ribulose 5-phosphate | cytosol | 2.7.1.16 | SA37_RS07835 or WP_000951827.1 | -
XYLK: Xylulokinase | ATP + D-xylulose -> ADP + H+ + D-xylulose 5-phosphate(2-) | cytosol | 2.7.1.17 | SA37_RS19925 | -